carveme_model (zimmmermann-kogadeeva-group/GEMsembler): PHAs Metabolism
Organism: an organism or community that the file does not name
6 reactions.
The model file names no subsystems; reactions are grouped by the subsystem or pathway that their identifiers have in BiGG, VMH, KEGG or MetaCyc, so a group may be only a fragment of its pathway.

1. 3 Hydroxyacyl ACPCoA Transacylase
   (R)-3-Hydroxydodecanoyl-[acyl-carrier protein] + Coenzyme A <-> Acyl carrier protein + (R)-3-Hydroxydodecanoyl-CoA  (cytosol)

2. 3 Hydroxyacyl ACPCoA Transacylase
   (R)-3-Hydroxytetradecanoyl-[acyl-carrier protein] + Coenzyme A <-> Acyl carrier protein + (R)-3-hydroxytetradecanoyl-coa  (cytosol)

3. 3 Hydroxyacyl ACPCoA Transacylase
   (R)-3-hydroxy-cis-myristol-7-eoyl-[acyl-carrier protein] + Coenzyme A <-> Acyl carrier protein + (R)-3-hydroxy-cis-myristol-7-eoyl-CoA  (cytosol)

4. 3 hydroxyacyl Coa dehydratase   3R  3 hydroxy  7Z  tetradecenyl CoA
   (R)-3-hydroxy-cis-myristol-7-eoyl-CoA <-> H2O + Trans cis tetradeca 2 7 dienoyl CoA  (cytosol)

5. 3 hydroxyacyl Coa dehydratase   3R  3 hydroxytetradecanoyl CoA
   (R)-3-hydroxytetradecanoyl-coa <-> H2O + Trans-Tetradec-2-enoyl-CoA  (cytosol)

6. 3 hydroxyacyl Coa dehydratase   3R  3 hydroxydodecanoyl CoA
   (R)-3-Hydroxydodecanoyl-CoA <-> Trans-Dodec-2-enoyl-CoA + H2O  (cytosol)